One subsystem of blankName (JBiaggi/GECKO), a genome-scale metabolic model of Yarrowia lipolytica CLIB122: 13 reactions and 14 genes.

1. porphobilinogen synthase
   2 5-aminolevulinate + 42.2693 prot_Q6C0Y3 -> H+_p+1 + 2 H2O + porphobilinogen  (cytoplasm)
   Genes: YALI0F20790g

2. uroporphyrinogen decarboxylase (uroporphyrinogen III)
   4 H+_p+1 + uroporphyrinogen III + 0.234908 prot_Q6CDC5 -> coproporphyrinogen III + 4 CO2  (cytoplasm)
   Genes: YALI0C01716g

3. coproporphyrinogen oxidase (O2 required)
   2 H+_p+1 + oxygen + coproporphyrinogen III + 73.5118 prot_Q6C438 -> 2 H2O + protoporphyrinogen + 2 CO2  (cytoplasm)
   Genes: YALI0E29975g

4. hydroxymethylbilane synthase
   H2O + 4 porphobilinogen + 41.0522 prot_Q6C097 -> 4 ammonium + preuroporphyrinogen  (cytoplasm)
   Genes: YALI0F26609g

5. uroporphyrinogen-III synthase
   preuroporphyrinogen + 0.219596 prot_Q6C2A4 -> uroporphyrinogen III + H2O  (cytoplasm)
   Genes: YALI0F09449g

6. uroporphyrinogen methyltransferase
   uroporphyrinogen III + 2 S-adenosyl-L-methionine + 0.436762 prot_Q6CI67 -> H+_p+1 + 2 S-adenosyl-L-homocysteine + precorrin-2  (cytoplasm)
   Genes: YALI0A01133g

7. sirohydrochlorin dehydrogenase
   NAD + precorrin-2 + 1.4951 prot_Q6C695 -> H+_p+1 + NADH + sirohydrochlorin  (cytoplasm)
   Genes: YALI0E11385g

8. sirohydrochlorin ferrochetalase
   sirohydrochlorin + iron + 1.77501 prot_Q6C695 -> 3 H+_p+1 + siroheme  (cytoplasm)
   Genes: YALI0E11385g

9. protoporphyrinogen oxidase
   3 oxygen [mitochondrion] + 2 protoporphyrinogen [mitochondrion] + 0.72183 prot_Q6C826 [cytoplasm] -> 6 H2O [mitochondrion] + 2 protoporphyrin [mitochondrion]
   Genes: YALI0D23331g

10. ferrochelatase
   iron [mitochondrion] + protoporphyrin [mitochondrion] + 2.66925 prot_Q6C140 [cytoplasm] -> 2 H+_p+1 [mitochondrion] + ferroheme b [mitochondrion]
   Genes: YALI0F19470g

11. 5-aminolevulinate synthase
   L-glycine [mitochondrion] + succinyl-CoA [mitochondrion] + H+_p+1 [mitochondrion] + 25.8515 prot_Q6CCW0 [cytoplasm] -> 5-aminolevulinate [mitochondrion] + CO2 [mitochondrion] + CoA [mitochondrion]
   Genes: YALI0C06083g

12. Heme O synthase
   H2O [mitochondrion] + ferroheme b [mitochondrion] + farnesyl diphosphate [mitochondrion] + 93.6051 prot_Q6C0L2 [cytoplasm] -> diphosphate [mitochondrion] + heme o [mitochondrion]
   Genes: YALI0F23727g

13. heme O monooxygenase
   NADH [mitochondrion] + heme o [mitochondrion] + oxygen [mitochondrion] + 0.618142 prot_Q6C0H5 [cytoplasm] + 0.553407 prot_Q6CEL0 [cytoplasm] + 0.192893 prot_Q6CFZ5 [cytoplasm] -> H2O [mitochondrion] + NAD [mitochondrion] + heme a [mitochondrion]
   Genes: YALI0B14839g and YALI0F24651g and YALI0B02222g

Genes: YALI0C01716g, YALI0A01133g, YALI0F09449g, YALI0E29975g, YALI0F19470g, YALI0B14839g, YALI0F24651g, YALI0B02222g, YALI0F23727g, YALI0F26609g, YALI0C06083g, YALI0F20790g, YALI0D23331g, YALI0E11385g

Subsystem: Porphyrin and chlorophyll metabolism